Valine, leucine and isoleucine degradation in Pseudoflavonifractor sp. An176
Subsystem of 1965572.0 (lanl/friendlyNets), a genome-scale metabolic model of Pseudoflavonifractor sp. An176. It holds 4 reactions and 2 genes.
The model file names no subsystems; reactions are grouped by the subsystem or pathway that their identifiers have in BiGG, VMH, KEGG or MetaCyc, so a group may be only a fragment of its pathway.

reaction | equation | compartment | EC | gene rule | PMID
rxn01575_c0: L-Isoleucine:2-oxoglutarate aminotransferase | L-Isoleucine + 2-Oxoglutarate <=> 3MOP + L-Glutamate | cytosol | 2.6.1.42 | WP_087232086.1 | -
rxn00903_c0: L-Valine:2-oxoglutarate aminotransferase | L-Valine + 2-Oxoglutarate <=> L-Glutamate + 3-Methyl-2-oxobutanoate | cytosol | 2.6.1.42, 2.6.1.6 | WP_087232086.1 | -
rxn00806_c0: L-Leucine:2-oxoglutarate aminotransferase | 2-Oxoglutarate + L-Leucine <=> 4MOP + L-Glutamate | cytosol | 2.6.1.42, 2.6.1.6, 2.6.1.67 | WP_087232086.1 | -
rxn00676_c0: acetyl-CoA:propanoyl-CoA 2-C-acetyltransferase | Acetyl-CoA + Propionyl-CoA <=> 2-Methylacetoacetyl-CoA + CoA | cytosol | 2.3.1.16, 2.3.1.9 | WP_087232367.1 | -

Genes: WP_087232086.1, WP_087232367.1